Peptidoglycan biosynthesis - Acetobacter pasteurianus IFO 3283-12
KEGG pathway apg00550
Organism: Acetobacter pasteurianus IFO 3283-12 (Prokaryotes > Bacteria > Alphaproteobacteria > Acetobacter)
Projected from a reference pathway through KEGG orthologs, so not all of it need apply to this organism.
Only part of this genome's gene assignments is listed here.
Class: Metabolism > Glycan biosynthesis and metabolism

Reactions
- UDP-N-acetyl-alpha-D-glucosamine => UDP-N-acetyl-3-(1-carboxyvinyl)-D-glucosamine. Phosphoenolpyruvate + UDP-N-acetyl-alpha-D-glucosamine <=> UDP-N-acetyl-3-(1-carboxyvinyl)-D-glucosamine + Orthophosphate (R00660, EC 2.5.1.7). Catalysed by UDP-N-acetylglucosamine 1-carboxyvinyltransferase: APA12_03880.
- UDP-N-acetyl-3-(1-carboxyvinyl)-D-glucosamine => UDP-N-acetylmuramate. UDP-N-acetylmuramate + NAD+ <=> UDP-N-acetyl-3-(1-carboxyvinyl)-D-glucosamine + NADH + H+ (R03191, EC 1.3.1.98). Catalysed by UDP-N-acetylmuramate dehydrogenase: APA12_19010.
- UDP-N-acetylmuramate => UDP-N-acetylmuramoyl-L-alanine. ATP + UDP-N-acetylmuramate + L-Alanine <=> ADP + Orthophosphate + UDP-N-acetylmuramoyl-L-alanine (R03193, EC 6.3.2.8). Catalysed by UDP-N-acetylmuramate--alanine ligase: APA12_19000.
- UDP-N-acetylmuramoyl-L-alanine => UDP-N-acetylmuramoyl-L-alanyl-D-glutamate. ATP + UDP-N-acetylmuramoyl-L-alanine + D-Glutamate <=> ADP + Orthophosphate + UDP-N-acetylmuramoyl-L-alanyl-D-glutamate (R02783, EC 6.3.2.9). Catalysed by UDP-N-acetylmuramoylalanine--D-glutamate ligase: APA12_18970.
- UDP-N-acetylmuramoyl-L-alanyl-gamma-D-glutamyl-L-lysine + D-Alanyl-D-alanine => UDPMurNAc(oyl-L-Ala-D-gamma-Glu-L-Lys-D-Ala-D-Ala). ATP + UDP-N-acetylmuramoyl-L-alanyl-gamma-D-glutamyl-L-lysine + D-Alanyl-D-alanine <=> ADP + Orthophosphate + UDPMurNAc(oyl-L-Ala-D-gamma-Glu-L-Lys-D-Ala-D-Ala) (R04573, EC 6.3.2.10). Catalysed by UDP-N-acetylmuramoyl-tripeptide--D-alanyl-D-alanine ligase: APA12_18950.
- UDPMurNAc(oyl-L-Ala-D-gamma-Glu-L-Lys-D-Ala-D-Ala) + di-trans,poly-cis-Undecaprenyl phosphate => MurAc(oyl-L-Ala-D-gamma-Glu-L-Lys-D-Ala-D-Ala)-diphospho-undecaprenol. UDPMurNAc(oyl-L-Ala-D-gamma-Glu-L-Lys-D-Ala-D-Ala) + di-trans,poly-cis-Undecaprenyl phosphate <=> UMP + MurAc(oyl-L-Ala-D-gamma-Glu-L-Lys-D-Ala-D-Ala)-diphospho-undecaprenol (R05629, EC 2.7.8.13). Catalysed by phospho-N-acetylmuramoyl-pentapeptide-transferase: APA12_18960.
- MurAc(oyl-L-Ala-D-gamma-Glu-L-Lys-D-Ala-D-Ala)-diphospho-undecaprenol => Undecaprenyl-diphospho-N-acetylmuramoyl-(N-acetylglucosamine)-L-alanyl-gamma-D-glutamyl-L-lysyl-D-alanyl-D-alanine. MurAc(oyl-L-Ala-D-gamma-Glu-L-Lys-D-Ala-D-Ala)-diphospho-undecaprenol + UDP-N-acetyl-alpha-D-glucosamine <=> Undecaprenyl-diphospho-N-acetylmuramoyl-(N-acetylglucosamine)-L-alanyl-gamma-D-glutamyl-L-lysyl-D-alanyl-D-alanine + UDP (R05662, EC 2.4.1.227). Catalysed by UDP-N-acetylglucosamine--N-acetylmuramyl-(pentapeptide) pyrophosphoryl-undecaprenol N-acetylglucosamine transferase: APA12_18990.
- UDP-N-acetylmuramoyl-L-alanyl-D-glutamate => UDP-N-acetylmuramoyl-L-alanyl-gamma-D-glutamyl-meso-2,6-diaminopimelate. ATP + UDP-N-acetylmuramoyl-L-alanyl-D-glutamate + meso-2,6-Diaminoheptanedioate <=> ADP + Orthophosphate + UDP-N-acetylmuramoyl-L-alanyl-gamma-D-glutamyl-meso-2,6-diaminopimelate (R02788, EC 6.3.2.13). Catalysed by UDP-N-acetylmuramoyl-L-alanyl-D-glutamate--2,6-diaminopimelate ligase: APA12_18940.
- UDP-N-acetylmuramoyl-L-alanyl-gamma-D-glutamyl-meso-2,6-diaminopimelate + D-Alanyl-D-alanine => UDP-N-acetylmuramoyl-L-alanyl-D-glutamyl-6-carboxy-L-lysyl-D-alanyl-D-alanine. ATP + UDP-N-acetylmuramoyl-L-alanyl-gamma-D-glutamyl-meso-2,6-diaminopimelate + D-Alanyl-D-alanine <=> ADP + Orthophosphate + UDP-N-acetylmuramoyl-L-alanyl-D-glutamyl-6-carboxy-L-lysyl-D-alanyl-D-alanine (R04617, EC 6.3.2.10). Catalysed by UDP-N-acetylmuramoyl-tripeptide--D-alanyl-D-alanine ligase: APA12_18950.
- UDP-N-acetylmuramoyl-L-alanyl-D-glutamyl-6-carboxy-L-lysyl-D-alanyl-D-alanine + di-trans,poly-cis-Undecaprenyl phosphate => Undecaprenyl-diphospho-N-acetylmuramoyl-L-alanyl-D-glutamyl-meso-2,6-diaminopimeloyl-D-alanyl-D-alanine. UDP-N-acetylmuramoyl-L-alanyl-D-glutamyl-6-carboxy-L-lysyl-D-alanyl-D-alanine + di-trans,poly-cis-Undecaprenyl phosphate <=> UMP + Undecaprenyl-diphospho-N-acetylmuramoyl-L-alanyl-D-glutamyl-meso-2,6-diaminopimeloyl-D-alanyl-D-alanine (R05630, EC 2.7.8.13). Catalysed by phospho-N-acetylmuramoyl-pentapeptide-transferase: APA12_18960.
- Undecaprenyl-diphospho-N-acetylmuramoyl-L-alanyl-D-glutamyl-meso-2,6-diaminopimeloyl-D-alanyl-D-alanine => Undecaprenyl-diphospho-N-acetylmuramoyl-(N-acetylglucosamine)-L-alanyl-D-glutamyl-meso-2,6-diaminopimeloyl-D-alanyl-D-alanine. Undecaprenyl-diphospho-N-acetylmuramoyl-L-alanyl-D-glutamyl-meso-2,6-diaminopimeloyl-D-alanyl-D-alanine + UDP-N-acetyl-alpha-D-glucosamine <=> Undecaprenyl-diphospho-N-acetylmuramoyl-(N-acetylglucosamine)-L-alanyl-D-glutamyl-meso-2,6-diaminopimeloyl-D-alanyl-D-alanine + UDP (R05032, EC 2.4.1.227). Catalysed by UDP-N-acetylglucosamine--N-acetylmuramyl-(pentapeptide) pyrophosphoryl-undecaprenol N-acetylglucosamine transferase: APA12_18990.
- UDP-N-acetyl-3-(1-carboxyvinyl)-D-glucosamine => UDP-N-acetylmuramate. UDP-N-acetylmuramate + NADP+ <=> UDP-N-acetyl-3-(1-carboxyvinyl)-D-glucosamine + NADPH + H+ (R03192, EC 1.3.1.98). Catalysed by UDP-N-acetylmuramate dehydrogenase: APA12_19010.
- D-Alanine <=> D-Alanyl-D-alanine. ATP + 2 D-Alanine <=> ADP + Orthophosphate + D-Alanyl-D-alanine (R01150, EC 6.3.2.4). Catalysed by D-alanine-D-alanine ligase: APA12_19020.
- trans,trans-Farnesyl diphosphate => di-trans,poly-cis-Undecaprenyl diphosphate. trans,trans-Farnesyl diphosphate + 8 Isopentenyl diphosphate <=> di-trans,poly-cis-Undecaprenyl diphosphate + 8 Diphosphate (R06447, EC 2.5.1.31). Catalysed by undecaprenyl diphosphate synthase: APA12_06520.
- di-trans,poly-cis-Undecaprenyl diphosphate => di-trans,poly-cis-Undecaprenyl phosphate. di-trans,poly-cis-Undecaprenyl diphosphate + H2O <=> di-trans,poly-cis-Undecaprenyl phosphate + Orthophosphate (R05627, EC 3.6.1.27). Catalysed by undecaprenyl-diphosphatase: APA12_11380.

Other genes on the map
- ftsI (APA12_18930): cell division transpeptidase protein FtsI [K03587; EC 3.4.16.4]
- ftsW (APA12_18980): peptidoglycan glycosyltransferase [K03588; EC 2.4.99.28]
- APA12_00650: penicillin-binding protein 1A [K05366; EC 2.4.99.28, 3.4.16.4]
- ftsI (APA12_00730): cell division transpeptidase protein FtsI [K05515; EC 3.4.16.4]
- rodA (APA12_00720): peptidoglycan glycosyltransferase [K05837; EC 2.4.99.28]
- APA12_11440: D-alanyl-D-alanine serine-type carboxypeptidase [K07258; EC 3.4.16.4]
